One subsystem of AGORA2 Streptococcus mitis SK569, a genome-scale metabolic model of Streptococcus mitis SK569, version 2.01: 13 reactions and 14 genes.

- ATP + NAD+ => ADP + H+ + NADP+ in the cytosol. NAD Kinase (EC 2.7.1.23), encoded by HMPREF9959_RS09640. Rhea 18632; KEGG R00104; MetaNetX MNXR101882.
- dTTP + NAD+ => dTDP + H+ + NADP+ in the cytosol. NAD kinase (dTTP) (EC 2.7.1.23), encoded by HMPREF9959_RS09640. MetaNetX MNXR94325.
- ATP + H+ + NMN => NAD+ + Diphosphate in the cytosol. nicotinamide-nucleotide adenylyltransferase (EC 2.7.7.1, 2.7.7.18), encoded by HMPREF9959_RS02925. Rhea 21363; KEGG R00137; MetaNetX MNXR95841.
- ADP + H+ + NMN => ATP + N-Ribosylnicotinamide in the cytosol. NMN phosphatase (EC 3.1.3.2), encoded by HMPREF9959_RS10340. MetaNetX MNXR4644.
- phosphate + N-Ribosylnicotinamide <=> H+ + Nicotinamide + alpha-D-Ribose 1-phosphate in the cytosol. Purine-Nucleoside Phosphorylase (EC 2.4.2.-, 2.4.2.1), encoded by (HMPREF9959_RS07715 or HMPREF9959_RS07720) or HMPREF9959_RS07715 or (WP_000022096.1 or WP_000143372.1). KEGG R02294; MetaNetX MNXR103048.
- H2O + Nicotinamide => Nicotinate + Ammonium in the cytosol. nicotinamidase (EC 3.5.1.19), encoded by HMPREF9959_RS07265. MetaNetX MNXR83458.
- H+ + Nicotinate + 5-Phospho-alpha-D-ribose 1-diphosphate => Nicotinate D-ribonucleotide + Diphosphate in the cytosol. NAPRTase (EC 2.4.2.11), encoded by WP_000283133.1 or HMPREF9959_RS09155. MetaNetX MNXR101910.
- ATP + H+ + Nicotinate D-ribonucleotide => Deamino-NAD+ + Diphosphate in the cytosol. Nicotinate-Nucleotide Adenylyltransferase (EC 2.7.7.1, 2.7.7.18), encoded by 1035187.4.30.peg. Rhea 22863; KEGG R03005; MetaNetX MNXR101978.
- ATP + Deamino-NAD+ + Ammonium => AMP + H+ + NAD+ + Diphosphate in the cytosol. NAD synthase (nh3) (EC 6.3.1.5, 6.3.5.1), encoded by 1035187.4.1251.peg. Rhea 21191; KEGG R00189; MetaNetX MNXR101897.
- ATP + Deamino-NAD+ + L-glutamine + H2O => AMP + L-glutamate + H+ + NAD+ + Diphosphate in the cytosol. NAD Synthase (Glutamine-Hydrolysing) (EC 6.3.5.1), encoded by WP_000361181.1. Rhea 24387; KEGG R00257; MetaNetX MNXR97678.
- 5,6-Dimethylbenzimidazole + Nicotinate D-ribonucleotide => N1-(5-Phospho-alpha-D-ribosyl)-5,6-dimethylbenzimidazole + H+ + Nicotinate in the cytosol. Nicotinate-nucleotide dimethylbenzimidazole phosphoribosyltransferase (EC 2.4.2.21), no gene assigned. MetaNetX MNXR3837.
- H+ + Nicotinate + alpha-D-Ribose 1-phosphate <=> Nicotinate D-ribonucleoside + phosphate in the cytosol. nucleotide phosphatase (EC 2.4.2.1), encoded by (HMPREF9959_RS07715 or HMPREF9959_RS07720) or (WP_000143372.1 or WP_000022096.1). MetaNetX MNXR3856.
- Hydrogen peroxide + H+ + NADH => 2 H2O + NAD+ in the cytosol. NADH peroxidase, encoded by HMPREF9959_RS08000 or HMPREF9959_RS08000.

Genes: HMPREF9959_RS09640, 1035187.4.1251.peg, WP_000361181.1, WP_000283133.1, HMPREF9959_RS09155, HMPREF9959_RS02925, HMPREF9959_RS10340, HMPREF9959_RS07265, 1035187.4.30.peg, HMPREF9959_RS07715, HMPREF9959_RS07720, WP_000143372.1, WP_000022096.1, HMPREF9959_RS08000

Subsystem: NAD metabolism